JX_bin_23_pep (JianfengLiu1/Biohydrogen_GEMs_iMeta): Fatty Acid Degradation
Organism: an organism or community that the file does not name
3 reactions and 2 genes.
The model file names no subsystems; reactions are grouped by the subsystem or pathway that their identifiers have in BiGG, VMH, KEGG or MetaCyc, so a group may be only a fragment of its pathway.

1. Acyl-CoA dehydrogenase (hexanoyl-CoA), EC 1.3.1.44
   H+ + Trans-Hex-2-enoyl-CoA + NADH <-> Hexanoyl-CoA (n-C6:0CoA) + NAD+  (cytosol)

2. Fatty acid  CoA ligase  tetradecanoate
   ATP + CoA + Tetradecanoate (n-C14:0) -> AMP + Diphosphate + Tetradecanoyl-CoA (n-C14:0CoA)  (cytosol)
   Genes: JX_bin_23_GM000204 or JX_bin_23_GM000351

3. Acyl-CoA dehydrogenase (tetradecanoyl-CoA), EC 1.3.99.3
   NAD+ + Tetradecanoyl-CoA (n-C14:0CoA) <-> H+ + NADH + Trans-Tetradec-2-enoyl-CoA  (cytosol)

Genes: JX_bin_23_GM000204, JX_bin_23_GM000351